Others in Acinetobacter baumannii IS 251
Subsystem of AGORA2 Acinetobacter baumannii IS 251, a genome-scale metabolic model of Acinetobacter baumannii IS 251, version 2.01. It holds 4 reactions and 8 genes.

1. Malonate decarboxylase (MALDC), EC 4.1.1.89
   Malonate + H+ -> Acetate + CO2  (cytosol)
   Genes: ACINIS251_RS04900 and unknown genes and ACINIS251_RS04890 and ACINIS251_RS04880 and unknown gene and ACINIS251_RS04885

2. NADPH protein-disulfide oxidoreductase (PRODTHLOX)
   NADP+ + Protein dithiol <-> H+ + NADPH + Protein disulfide  (cytosol)
   Genes: ACINIS251_RS16475

3. Tricarballylate oxidase (TCBO)
   Ubiquinone-8 + Tricarballylate -> cis-Aconitate + Ubiquinol-8  (cytosol)
   Genes: ACINIS251_RS21825 and ACINIS251_RS21830

4. Peptide-methionine thioredoxin-disulfide S-oxidoreductase (TRDOXOX)
   H2O + Peptide-L-methionine + Oxidized thioredoxin <-> Peptide-L-methionine (R)-S-oxide + Reduced thioredoxin  (cytosol)
   Genes: ACINIS251_RS20020

Genes: ACINIS251_RS04900, ACINIS251_RS04890, ACINIS251_RS04880, ACINIS251_RS04885, ACINIS251_RS16475, ACINIS251_RS21825, ACINIS251_RS21830, ACINIS251_RS20020